Path2Models BMID000000141952: Porphyrin and chlorophyll metabolism
Organism: Haemophilus influenzae F3047
7 reactions and 9 genes.
The model assigns no subsystems; reactions are grouped by the KEGG pathway of their KEGG reaction, so a group may be only a fragment of its pathway. Arrows are two-way because the pipeline did not curate directions.

reaction | equation | compartment | EC | gene rule | PMID
MNXR55401_i: protoheme ferro-lyase (protoporphyrin-forming) | 2 H(+) + heme b <-> Fe(2+) + Protoporphyrin | intracellular | 4.99.1.1 | HICON_01330 or MetaCyc_GJ9O_1744_MONOMER | -
MNXR2250_i: Fe(II):oxygen oxidoreductase | 4 H(+) + 4 Fe(2+) + dioxygen <-> 4 Fe(3+) + 2 H2O | intracellular | 1.16.3.1 | HICON_17000 or HICON_17010 | -
MNXR55914_i: S-Adenosyl-L-methionine:uroporphyrin-III C-methyltransferase | H(+) + 2 H(+) + siroheme <-> Fe(2+) + sirohydrochlorin | intracellular | 4.99.1.4 | - | -
MNXR32574_i: S-adenosyl-L-methionine:uroporphyrin-III C-methyltransferase | H(+) + 2 S-adenosyl-L-homocysteine + dihydrosirohydrochlorin <-> 2 S-adenosyl-L-methionine + uroporphyrinogen III(8-) | intracellular | 2.1.1.107 | HICON_06950 | -
MNXR1273_i: coproporphyrinogen-III:S-adenosyl-L-methionine oxidoreductase(decarboxylating) | 2 CO(2) + 2 5'-deoxyadenosine + protoporphyrinogen(2-) + 2 L-methionine zwitterion <-> 2 S-adenosyl-L-methionine + coproporphyrinogen III(4-) | intracellular | 1.3.99.22 | HICON_09510 | -
MNXR1272_i: Coproporphyrinogen:oxygen oxidoreductase(decarboxylating) | 2 H(+) + dioxygen + coproporphyrinogen III(4-) <-> 2 CO(2) + 2 H2O + protoporphyrinogen(2-) | intracellular | 1.3.3.3 | HICON_09510 | -
MNXR48752_i: L-glutamate:tRNA(Glu) ligase (AMP-forming) | ATP + L-glutamate + tRNA(Glu) <-> diphosphate(3-) + AMP + L-glutamyl-tRNA(Glu) | intracellular | 6.1.1.17, 6.1.1.24 | HICON_11990 or MetaCyc_GJ9O_958_MONOMER or MetaCyc_GJ9O_1501_MONOMER | -

Genes: HICON_09510, HICON_01330, MetaCyc_GJ9O_1744_MONOMER, HICON_17000, HICON_17010, HICON_06950, HICON_11990, MetaCyc_GJ9O_958_MONOMER, MetaCyc_GJ9O_1501_MONOMER